Biosynthesis of nucleotide sugars - Luteimonas yindakuii
KEGG pathway lus01250
Organism: Luteimonas yindakuii (Prokaryotes > Bacteria > other Gammaproteobacteria > Luteimonas)
The steps and any description are KEGG's general ones. This genome's genes are matched to them by orthology.
Class: Pathway map

[UDP-MurNAc biosynthesis, Fru-6P => UDP-MurNAc (module M00995, complete in this genome)]
Step 1: D-Fructose 6-phosphate => D-Glucosamine 6-phosphate. L-Glutamine + D-Fructose 6-phosphate <=> L-Glutamate + D-Glucosamine 6-phosphate (R00768, EC 2.6.1.16). Catalysed by glutamine---fructose-6-phosphate transaminase (isomerizing): glmS (E5843_13100).
Step 2: D-Glucosamine 6-phosphate => alpha-D-Glucosamine 1-phosphate. alpha-D-Glucosamine 1-phosphate <=> D-Glucosamine 6-phosphate (R02060, EC 5.4.2.10). Catalysed by phosphoglucosamine mutase: glmM (E5843_09390).
Step 3: alpha-D-Glucosamine 1-phosphate => N-Acetyl-alpha-D-glucosamine 1-phosphate. Acetyl-CoA + alpha-D-Glucosamine 1-phosphate <=> CoA + N-Acetyl-alpha-D-glucosamine 1-phosphate (R05332, EC 2.3.1.157). Catalysed by bifunctional UDP-N-acetylglucosamine pyrophosphorylase / glucosamine-1-phosphate N-acetyltransferase: glmU (E5843_13175).
Step 4: N-Acetyl-alpha-D-glucosamine 1-phosphate => UDP-N-acetyl-alpha-D-glucosamine. UTP + N-Acetyl-alpha-D-glucosamine 1-phosphate <=> Diphosphate + UDP-N-acetyl-alpha-D-glucosamine (R00416, EC 2.7.7.23). Catalysed by bifunctional UDP-N-acetylglucosamine pyrophosphorylase / glucosamine-1-phosphate N-acetyltransferase: glmU.
Step 5: UDP-N-acetyl-alpha-D-glucosamine => UDP-N-acetyl-3-(1-carboxyvinyl)-D-glucosamine. Phosphoenolpyruvate + UDP-N-acetyl-alpha-D-glucosamine <=> UDP-N-acetyl-3-(1-carboxyvinyl)-D-glucosamine + Orthophosphate (R00660, EC 2.5.1.7). Catalysed by UDP-N-acetylglucosamine 1-carboxyvinyltransferase: murA (E5843_04625).
Step 6: UDP-N-acetyl-3-(1-carboxyvinyl)-D-glucosamine => UDP-N-acetylmuramate. UDP-N-acetylmuramate + NAD+ <=> UDP-N-acetyl-3-(1-carboxyvinyl)-D-glucosamine + NADH + H+ (R03191, EC 1.3.1.98). Catalysed by UDP-N-acetylmuramate dehydrogenase: murB (E5843_08785). Alternatively: UDP-N-acetylmuramate + NADP+ <=> UDP-N-acetyl-3-(1-carboxyvinyl)-D-glucosamine + NADPH + H+ (R03192, EC 1.3.1.98). Catalysed by UDP-N-acetylmuramate dehydrogenase: murB.

[CMP-KDO biosynthesis, ribulose-5P => CMP-KDO (module M00063, complete in this genome)]
Step 1: D-Ribulose 5-phosphate => D-Arabinose 5-phosphate. D-Arabinose 5-phosphate <=> D-Ribulose 5-phosphate (R01530, EC 5.3.1.13). Catalysed by arabinose-5-phosphate isomerase: E5843_04615.
Step 2: D-Arabinose 5-phosphate => 3-Deoxy-D-manno-octulosonate 8-phosphate. 3-Deoxy-D-manno-octulosonate 8-phosphate + Orthophosphate <=> Phosphoenolpyruvate + D-Arabinose 5-phosphate + H2O (R03254, EC 2.5.1.55). Catalysed by 2-dehydro-3-deoxyphosphooctonate aldolase (KDO 8-P synthase): E5843_05185.
Step 3: 3-Deoxy-D-manno-octulosonate 8-phosphate => 3-Deoxy-D-manno-octulosonate. 3-Deoxy-D-manno-octulosonate 8-phosphate + H2O <=> 3-Deoxy-D-manno-octulosonate + Orthophosphate (R03350, EC 3.1.3.45). Catalysed by 3-deoxy-D-manno-octulosonate 8-phosphate phosphatase (KDO 8-P phosphatase): E5843_04610.
Step 4: 3-Deoxy-D-manno-octulosonate => CMP-3-deoxy-D-manno-octulosonate. CTP + 3-Deoxy-D-manno-octulosonate <=> Diphosphate + CMP-3-deoxy-D-manno-octulosonate (R03351, EC 2.7.7.38). Catalysed by 3-deoxy-manno-octulosonate cytidylyltransferase (CMP-KDO synthetase): kdsB (E5843_05875).

[dTDP-L-Rha biosynthesis, Glc-1P => dTDP-L-Rha (module M00793, complete in this genome)]
Step 1: D-Glucose 1-phosphate => dTDP-glucose. dTTP + D-Glucose 1-phosphate <=> Diphosphate + dTDP-glucose (R02328, EC 2.7.7.24). Catalysed by glucose-1-phosphate thymidylyltransferase: rfbA (E5843_03600).
Step 2: dTDP-glucose => dTDP-4-oxo-6-deoxy-D-glucose. dTDP-glucose <=> dTDP-4-oxo-6-deoxy-D-glucose + H2O (R06513, EC 4.2.1.46). Catalysed by dTDP-glucose 4,6-dehydratase: rfbB (E5843_03595).
Step 3: dTDP-4-oxo-6-deoxy-D-glucose <=> dTDP-4-dehydro-beta-L-rhamnose (R06514, EC 5.1.3.13). Catalysed by dTDP-4-dehydrorhamnose 3,5-epimerase: rfbC (E5843_03605).
Step 4: dTDP-4-dehydro-beta-L-rhamnose => dTDP-L-rhamnose. dTDP-L-rhamnose + NADP+ <=> dTDP-4-dehydro-beta-L-rhamnose + NADPH + H+ (R02777, EC 1.1.1.133). Catalysed by dTDP-4-dehydrorhamnose reductase: E5843_02770, rfbD (E5843_03610).

[UDP-L-FucNAc biosynthesis, UDP-GlcNAc => UDP-L-FucNAc (module M00923, complete in this genome)]
Step 1: UDP-N-acetyl-alpha-D-glucosamine => UDP-2-acetamido-2,6-dideoxy-beta-L-arabino-hexos-4-ulose. UDP-N-acetyl-alpha-D-glucosamine <=> UDP-2-acetamido-2,6-dideoxy-beta-L-arabino-hexos-4-ulose + H2O (R09697, EC 4.2.1.115). Catalysed by UDP-N-acetylglucosamine 4,6-dehydratase: E5843_03570.
Step 2: UDP-2-acetamido-2,6-dideoxy-beta-L-arabino-hexos-4-ulose <=> UDP-2-acetamido-2,6-dideoxy-beta-L-lyxo-4-hexulose (R12553, EC 1.1.1.367). Catalysed by UDP-2-acetamido-2,6-beta-L-arabino-hexul-4-ose reductase: E5843_03575.
Step 3: UDP-2-acetamido-2,6-dideoxy-beta-L-lyxo-4-hexulose => UDP-2-acetamido-2,6-dideoxy-beta-L-talose. UDP-2-acetamido-2,6-dideoxy-beta-L-lyxo-4-hexulose + NADPH + H+ <=> UDP-2-acetamido-2,6-dideoxy-beta-L-talose + NADP+ (R12552, EC 1.1.1.367). Catalysed by UDP-2-acetamido-2,6-beta-L-arabino-hexul-4-ose reductase: E5843_03575.
Step 4: UDP-2-acetamido-2,6-dideoxy-beta-L-talose <=> UDP-N-acetyl-beta-L-fucosamine (R10676, EC 5.1.3.28). Catalysed by UDP-N-acetyl-L-fucosamine synthase: E5843_03565.

[UDP-MurNAc biosynthesis, anhMurNAc => UDP-MurNAc (module M00996, complete in this genome)]
Step 1: 1,6-Anhydro-N-acetyl-beta-muramate => N-Acetylmuramic acid 6-phosphate. ATP + 1,6-Anhydro-N-acetyl-beta-muramate + H2O <=> ADP + N-Acetylmuramic acid 6-phosphate (R12755, EC 2.7.1.170). Catalysed by anhydro-N-acetylmuramic acid kinase: E5843_01340.
Step 2: N-Acetylmuramic acid 6-phosphate => N-Acetylmuramate. N-Acetylmuramic acid 6-phosphate + H2O <=> N-Acetylmuramate + Orthophosphate (R11785, EC 3.1.3.105). Catalysed by N-acetyl-D-muramate 6-phosphate phosphatase: gph (E5843_08685).
Step 3: N-Acetylmuramate => N-Acetylmuramic acid alpha-1-phosphate. N-Acetylmuramate + ATP <=> N-Acetylmuramic acid alpha-1-phosphate + ADP (R11024, EC 2.7.1.221). Catalysed by N-acetylmuramate 1-kinase: E5843_01540.
Step 4: N-Acetylmuramic acid alpha-1-phosphate => UDP-N-acetylmuramate. N-Acetylmuramic acid alpha-1-phosphate + UTP <=> UDP-N-acetylmuramate + Diphosphate (R11025, EC 2.7.7.99). Catalysed by N-acetyl-alpha-D-muramate 1-phosphate uridylyltransferase: E5843_04665.

[UDP-Glc biosynthesis, Glc => UDP-Glc (module M00549, complete in this genome)]
Step 1: alpha-D-Glucose => alpha-D-Glucose 6-phosphate. ATP + alpha-D-Glucose <=> ADP + alpha-D-Glucose 6-phosphate (R01786, EC 2.7.1.2). Catalysed by glucokinase: glk (E5843_08900).
Step 2: alpha-D-Glucose 6-phosphate => D-Glucose 1-phosphate. D-Glucose 1-phosphate <=> alpha-D-Glucose 6-phosphate (R00959, EC 5.4.2.2). Catalysed by phosphomannomutase / phosphoglucomutase: E5843_01305.
Step 3: D-Glucose 1-phosphate => UDP-glucose. UTP + D-Glucose 1-phosphate <=> Diphosphate + UDP-glucose (R00289, EC 2.7.7.9). Catalysed by UTP--glucose-1-phosphate uridylyltransferase: galU (E5843_07420).

[GDP-Man biosynthesis, Fru-6P => GDP-Man (module M01000, complete in this genome)]
Step 1: D-Fructose 6-phosphate <=> D-Mannose 6-phosphate. D-Mannose 6-phosphate <=> D-Fructose 6-phosphate (R00772, EC 5.3.1.8). Catalysed by mannose-1-phosphate guanylyltransferase / mannose-6-phosphate isomerase: E5843_04670.
Step 2: D-Mannose 6-phosphate <=> D-Mannose 1-phosphate (R01818, EC 5.4.2.8). Catalysed by phosphomannomutase / phosphoglucomutase: E5843_01305.
Step 3: D-Mannose 1-phosphate => GDP-mannose. GTP + D-Mannose 1-phosphate <=> Diphosphate + GDP-mannose (R00885, EC 2.7.7.13). Catalysed by mannose-1-phosphate guanylyltransferase / mannose-6-phosphate isomerase: E5843_04670.

[UDP-Galf biosynthesis, UDP-Glc => UDP-Galf (module M01004, complete in this genome)]
Step 1: UDP-glucose <=> UDP-alpha-D-galactose (R00291, EC 5.1.3.2). Catalysed by UDP-glucose 4-epimerase: galE (E5843_00135).
Step 2: UDP-alpha-D-galactose <=> UDP-alpha-D-galactofuranose (R00505, EC 5.4.99.9). Catalysed by UDP-galactopyranose mutase: glf (E5843_02765).

[UDP-GalNAcA biosynthesis, UDP-GlcNAc => UDP-GalNAcA (module M01036, partly present)]
Step 1: UDP-N-acetyl-alpha-D-glucosamine => UDP-N-acetyl-2-amino-2-deoxy-D-glucuronate. UDP-N-acetyl-alpha-D-glucosamine + 2 NAD+ + H2O <=> UDP-N-acetyl-2-amino-2-deoxy-D-glucuronate + 2 NADH + 2 H+ (R00421, EC 1.1.1.136). Catalysed by UDP-N-acetyl-D-glucosamine/UDP-N-acetyl-D-galactosamine dehydrogenase: E5843_05915.
Step 2: UDP-N-acetyl-2-amino-2-deoxy-D-glucuronate <=> UDP-N-acetyl-D-galactosaminuronic acid. Reaction R08706. No gene is listed for this step.
Step 3: From the substrate of step 1: UDP-N-acetyl-alpha-D-glucosamine <=> UDP-N-acetyl-D-galactosamine. Reaction R00418. No gene is listed for this step.
Step 4: UDP-N-acetyl-D-galactosamine => UDP-N-acetyl-D-galactosaminuronic acid. UDP-N-acetyl-D-galactosamine + 2 NAD+ + H2O <=> UDP-N-acetyl-D-galactosaminuronic acid + 2 NADH + 2 H+ (R06894, EC 1.1.1.-). Catalysed by UDP-N-acetyl-D-glucosamine/UDP-N-acetyl-D-galactosamine dehydrogenase: E5843_05915.

[Further reactions]
UDP-glucose => UDP-glucuronate. UDP-glucose + H2O + 2 NAD+ <=> UDP-glucuronate + 2 NADH + 2 H+ (R00286, EC 1.1.1.22). Catalysed by UDPglucose 6-dehydrogenase: E5843_03625.
alpha-D-Glucose 6-phosphate <=> D-Fructose 6-phosphate (R13199, EC 5.3.1.9). Catalysed by glucose-6-phosphate isomerase: E5843_09590.
UDP-L-arabinose <=> UDP-L-arabinofuranose (R09009, EC 5.4.99.9). Catalysed by UDP-galactopyranose mutase: glf.
N-Acetyl-D-glucosamine => N-Acetyl-alpha-D-glucosamine 1-phosphate. N-Acetyl-D-glucosamine + ATP <=> N-Acetyl-alpha-D-glucosamine 1-phosphate + ADP (R08968, EC 2.7.1.162, 2.7.1.-). Catalysed by N-acetylmuramate 1-kinase: E5843_01540.

[Modules complete in this genome]
CMP-KDO biosynthesis, ribulose-5P => CMP-KDO (M00063)
UDP-Glc biosynthesis, Glc => UDP-Glc (M00549)
dTDP-L-Rha biosynthesis, Glc-1P => dTDP-L-Rha (M00793)
UDP-L-FucNAc biosynthesis, UDP-GlcNAc => UDP-L-FucNAc (M00923)
UDP-GlcNAc biosynthesis, prokaryotes, Fru-6P => UDP-GlcNAc (M00909)
UDP-MurNAc biosynthesis, Fru-6P => UDP-MurNAc (M00995)
UDP-MurNAc biosynthesis, anhMurNAc => UDP-MurNAc (M00996)
UDP-Galf biosynthesis, UDP-Glc => UDP-Galf (M01004)
GDP-Man biosynthesis, Fru-6P => GDP-Man (M01000)
